Pathway: Biosynthesis of secondary metabolites - Tamlana sp. s12 (part 1 of 2)
KEGG pathway tay01110
Organism: Tamlana sp. s12 (Prokaryotes > Bacteria > Bacteroidota > Tamlana)
Genes are placed on KEGG's reference pathway by orthology. The organism may not use every step.
Class: Pathway map

## Valine/isoleucine biosynthesis, pyruvate => valine / 2-oxobutanoate => isoleucine (module M00019, complete in this genome)
1. Pyruvate <=> (S)-2-Acetolactate. (S)-2-Acetolactate + CO2 <=> 2 Pyruvate (R00226, EC 2.2.1.6). Catalysed by acetolactate synthase I/II/III large subunit: ilvB (JJL45_00320); acetolactate synthase I/III small subunit: ilvN (JJL45_00315).
2. (S)-2-Acetolactate <=> 3-Hydroxy-3-methyl-2-oxobutanoic acid (R05071, EC 1.1.1.86). Catalysed by ketol-acid reductoisomerase: ilvC (JJL45_00310).
3. 3-Hydroxy-3-methyl-2-oxobutanoic acid <=> (R)-2,3-Dihydroxy-3-methylbutanoate. (R)-2,3-Dihydroxy-3-methylbutanoate + NADP+ <=> 3-Hydroxy-3-methyl-2-oxobutanoic acid + NADPH + H+ (R04440, EC 1.1.1.86). Catalysed by ketol-acid reductoisomerase: ilvC.
* Alternative to steps 2-3: (S)-2-Acetolactate => (R)-2,3-Dihydroxy-3-methylbutanoate. (R)-2,3-Dihydroxy-3-methylbutanoate + NADP+ <=> (S)-2-Acetolactate + NADPH + H+ (R04439, EC 1.1.1.86). Catalysed by ketol-acid reductoisomerase: ilvC.
4. (R)-2,3-Dihydroxy-3-methylbutanoate <=> 3-Methyl-2-oxobutanoic acid. (R)-2,3-Dihydroxy-3-methylbutanoate <=> 3-Methyl-2-oxobutanoic acid + H2O (R04441, EC 4.2.1.9). Catalysed by dihydroxy-acid dehydratase: ilvD (JJL45_00325).
5. 3-Methyl-2-oxobutanoic acid <=> L-Valine. L-Valine + 2-Oxoglutarate <=> 3-Methyl-2-oxobutanoic acid + L-Glutamate (R01214, EC 2.6.1.42). Catalysed by branched-chain amino acid aminotransferase: JJL45_09240, JJL45_13415.
6. New starting compound: 2-Oxobutanoate <=> (S)-2-Aceto-2-hydroxybutanoate. Pyruvate + 2-Oxobutanoate <=> (S)-2-Aceto-2-hydroxybutanoate + CO2 (R08648, EC 2.2.1.6). Catalysed by acetolactate synthase I/II/III large subunit: ilvB; acetolactate synthase I/III small subunit: ilvN.
7. (S)-2-Aceto-2-hydroxybutanoate <=> (R)-3-Hydroxy-3-methyl-2-oxopentanoate (R05069, EC 1.1.1.86). Catalysed by ketol-acid reductoisomerase: ilvC.
8. (R)-3-Hydroxy-3-methyl-2-oxopentanoate <=> (R)-2,3-Dihydroxy-3-methylpentanoate. (R)-2,3-Dihydroxy-3-methylpentanoate + NADP+ <=> (R)-3-Hydroxy-3-methyl-2-oxopentanoate + NADPH + H+ (R05068, EC 1.1.1.86). Catalysed by ketol-acid reductoisomerase: ilvC.
9. (R)-2,3-Dihydroxy-3-methylpentanoate <=> (S)-3-Methyl-2-oxopentanoic acid. (R)-2,3-Dihydroxy-3-methylpentanoate <=> (S)-3-Methyl-2-oxopentanoic acid + H2O (R05070, EC 4.2.1.9). Catalysed by dihydroxy-acid dehydratase: ilvD.
10. (S)-3-Methyl-2-oxopentanoic acid <=> L-Isoleucine. L-Isoleucine + 2-Oxoglutarate <=> (S)-3-Methyl-2-oxopentanoic acid + L-Glutamate (R02199, EC 2.6.1.42). Catalysed by branched-chain amino acid aminotransferase: JJL45_09240, JJL45_13415.

## Histidine biosynthesis, PRPP => histidine (module M00026, complete in this genome)
1. 5-Phospho-alpha-D-ribose 1-diphosphate <=> 1-(5-Phospho-D-ribosyl)-ATP. 1-(5-Phospho-D-ribosyl)-ATP + Diphosphate <=> ATP + 5-Phospho-alpha-D-ribose 1-diphosphate (R01071, EC 2.4.2.17). Catalysed by ATP phosphoribosyltransferase: JJL45_10795.
2. 1-(5-Phospho-D-ribosyl)-ATP <=> Phosphoribosyl-AMP. 1-(5-Phospho-D-ribosyl)-ATP + H2O <=> Phosphoribosyl-AMP + Diphosphate (R04035, EC 3.6.1.31). Catalysed by phosphoribosyl-AMP cyclohydrolase / phosphoribosyl-ATP pyrophosphohydrolase: JJL45_10840.
3. Phosphoribosyl-AMP <=> 5-(5-Phospho-D-ribosylaminoformimino)-1-(5-phosphoribosyl)-imidazole-4-carboxamide. Phosphoribosyl-AMP + H2O <=> 5-(5-Phospho-D-ribosylaminoformimino)-1-(5-phosphoribosyl)-imidazole-4-carboxamide (R04037, EC 3.5.4.19). Catalysed by phosphoribosyl-AMP cyclohydrolase / phosphoribosyl-ATP pyrophosphohydrolase: JJL45_10840.
4. 5-(5-Phospho-D-ribosylaminoformimino)-1-(5-phosphoribosyl)-imidazole-4-carboxamide <=> N-(5'-Phospho-D-1'-ribulosylformimino)-5-amino-1-(5''-phospho-D-ribosyl)-4-imidazolecarboxamide (R04640, EC 5.3.1.16). Catalysed by phosphoribosylformimino-5-aminoimidazole carboxamide ribotide isomerase: hisA (JJL45_10830).
5. N-(5'-Phospho-D-1'-ribulosylformimino)-5-amino-1-(5''-phospho-D-ribosyl)-4-imidazolecarboxamide <=> D-erythro-1-(Imidazol-4-yl)glycerol 3-phosphate. N-(5'-Phospho-D-1'-ribulosylformimino)-5-amino-1-(5''-phospho-D-ribosyl)-4-imidazolecarboxamide + L-Glutamine <=> D-erythro-1-(Imidazol-4-yl)glycerol 3-phosphate + 1-(5'-Phosphoribosyl)-5-amino-4-imidazolecarboxamide + L-Glutamate (R04558, EC 4.3.2.10). Catalysed by imidazole glycerol-phosphate synthase subunit HisF: hisF (JJL45_10835); imidazole glycerol-phosphate synthase subunit HisH: hisH (JJL45_10820).
6. D-erythro-1-(Imidazol-4-yl)glycerol 3-phosphate <=> 3-(Imidazol-4-yl)-2-oxopropyl phosphate. D-erythro-1-(Imidazol-4-yl)glycerol 3-phosphate <=> 3-(Imidazol-4-yl)-2-oxopropyl phosphate + H2O (R03457, EC 4.2.1.19). Catalysed by imidazoleglycerol-phosphate dehydratase / histidinol-phosphatase: hisB (JJL45_10815).
7. 3-(Imidazol-4-yl)-2-oxopropyl phosphate <=> L-Histidinol phosphate. L-Histidinol phosphate + 2-Oxoglutarate <=> 3-(Imidazol-4-yl)-2-oxopropyl phosphate + L-Glutamate (R03243, EC 2.6.1.9). Catalysed by histidinol-phosphate aminotransferase: hisC (JJL45_10805).
8. L-Histidinol phosphate <=> L-Histidinol. L-Histidinol phosphate + H2O <=> L-Histidinol + Orthophosphate (R03013, EC 3.1.3.15). Catalysed by imidazoleglycerol-phosphate dehydratase / histidinol-phosphatase: hisB.
9. L-Histidinol <=> L-Histidinal. L-Histidinol + NAD+ <=> L-Histidinal + NADH + H+ (R03012, EC 1.1.1.23). Catalysed by histidinol dehydrogenase: hisD (JJL45_10800).
10. L-Histidinal <=> L-Histidine. L-Histidinal + H2O + NAD+ <=> L-Histidine + NADH + H+ (R01163, EC 1.1.1.23). Catalysed by histidinol dehydrogenase: hisD.

## Heme biosynthesis, plants and bacteria, glutamate => heme (module M00121, complete in this genome)
1. L-Glutamate <=> L-Glutamyl-tRNA(Glu). tRNA(Glu) + L-Glutamate + ATP <=> L-Glutamyl-tRNA(Glu) + Diphosphate + AMP (R05578, EC 6.1.1.17). Catalysed by glutamyl-tRNA synthetase: JJL45_02960.
2. L-Glutamyl-tRNA(Glu) <=> (S)-4-Amino-5-oxopentanoate. L-Glutamyl-tRNA(Glu) + NADPH + H+ <=> (S)-4-Amino-5-oxopentanoate + tRNA(Glu) + NADP+ (R04109, EC 1.2.1.70). Catalysed by glutamyl-tRNA reductase: hemA (JJL45_03810).
3. (S)-4-Amino-5-oxopentanoate <=> 5-Aminolevulinate. 5-Aminolevulinate <=> (S)-4-Amino-5-oxopentanoate (R02272, EC 5.4.3.8). Catalysed by glutamate-1-semialdehyde 2,1-aminomutase: hemL (JJL45_15485).
4. 5-Aminolevulinate <=> Porphobilinogen. 2 5-Aminolevulinate <=> Porphobilinogen + 2 H2O (R00036, EC 4.2.1.24). Catalysed by porphobilinogen synthase: hemB (JJL45_03770).
5. Porphobilinogen <=> Hydroxymethylbilane. 4 Porphobilinogen + H2O <=> Hydroxymethylbilane + 4 Ammonia (R00084, EC 2.5.1.61). Catalysed by hydroxymethylbilane synthase: hemC (JJL45_03805).
6. Hydroxymethylbilane <=> Uroporphyrinogen III. Hydroxymethylbilane <=> Uroporphyrinogen III + H2O (R03165, EC 4.2.1.75). Catalysed by uroporphyrinogen-III synthase: JJL45_00580.
7. Uroporphyrinogen III <=> Coproporphyrinogen III. Uroporphyrinogen III <=> Coproporphyrinogen III + 4 CO2 (R03197, EC 4.1.1.37). Catalysed by uroporphyrinogen decarboxylase: hemE (JJL45_03800).
8. Coproporphyrinogen III <=> Protoporphyrinogen IX. Coproporphyrinogen III + Oxygen <=> Protoporphyrinogen IX + 2 CO2 + 2 H2O (R03220, EC 1.3.3.3). Catalysed by coproporphyrinogen III oxidase: hemF (JJL45_03785). Alternatively: Coproporphyrinogen III + 2 S-Adenosyl-L-methionine <=> Protoporphyrinogen IX + 2 CO2 + 2 L-Methionine + 2 5'-Deoxyadenosine (R06895, EC 1.3.98.3). Catalysed by oxygen-independent coproporphyrinogen III oxidase: hemN (JJL45_14440).
9. Protoporphyrinogen IX => Protoporphyrin. Protoporphyrinogen IX + 3 Acceptor <=> Protoporphyrin + 3 Reduced acceptor (R12605, EC 1.3.99.-). Catalysed by protoporphyrinogen IX oxidase: JJL45_03840.
10. Protoporphyrin <=> Heme. Protoporphyrin + Fe2+ <=> Heme + 2 H+ (R00310, EC 4.98.1.1). Catalysed by protoporphyrin/coproporphyrin ferrochelatase: hemH (JJL45_03830).

## Lysine biosynthesis, DAP aminotransferase pathway, aspartate => lysine (module M00527, complete in this genome)
1. L-Aspartate <=> 4-Phospho-L-aspartate. ATP + L-Aspartate <=> ADP + 4-Phospho-L-aspartate (R00480, EC 2.7.2.4). Catalysed by aspartate kinase: JJL45_00950, JJL45_01430; bifunctional aspartokinase / homoserine dehydrogenase 1: thrA (JJL45_00190), thrA (JJL45_11160).
2. 4-Phospho-L-aspartate <=> L-Aspartate 4-semialdehyde. L-Aspartate 4-semialdehyde + Orthophosphate + NADP+ <=> 4-Phospho-L-aspartate + NADPH + H+ (R02291, EC 1.2.1.11). Catalysed by aspartate-semialdehyde dehydrogenase: JJL45_02815.
3. L-Aspartate 4-semialdehyde <=> (2S,4S)-4-Hydroxy-2,3,4,5-tetrahydrodipicolinate. L-Aspartate 4-semialdehyde + Pyruvate <=> (2S,4S)-4-Hydroxy-2,3,4,5-tetrahydrodipicolinate + H2O (R10147, EC 4.3.3.7). Catalysed by 4-hydroxy-tetrahydrodipicolinate synthase: JJL45_13020.
4. (2S,4S)-4-Hydroxy-2,3,4,5-tetrahydrodipicolinate <=> 2,3,4,5-Tetrahydrodipicolinate. 2,3,4,5-Tetrahydrodipicolinate + NAD+ + H2O <=> (2S,4S)-4-Hydroxy-2,3,4,5-tetrahydrodipicolinate + NADH + H+ (R04198, EC 1.17.1.8). Catalysed by 4-hydroxy-tetrahydrodipicolinate reductase: dapB (JJL45_06100). Alternatively: 2,3,4,5-Tetrahydrodipicolinate + NADP+ + H2O <=> (2S,4S)-4-Hydroxy-2,3,4,5-tetrahydrodipicolinate + NADPH + H+ (R04199, EC 1.17.1.8). Catalysed by 4-hydroxy-tetrahydrodipicolinate reductase: dapB.
5. 2,3,4,5-Tetrahydrodipicolinate <=> LL-2,6-Diaminoheptanedioate. LL-2,6-Diaminoheptanedioate + 2-Oxoglutarate <=> 2,3,4,5-Tetrahydrodipicolinate + L-Glutamate + H2O (R07613, EC 2.6.1.83). Catalysed by LL-diaminopimelate aminotransferase: JJL45_00055.
6. LL-2,6-Diaminoheptanedioate <=> meso-2,6-Diaminoheptanedioate (R02735, EC 5.1.1.7). Catalysed by diaminopimelate epimerase: JJL45_13115.
7. meso-2,6-Diaminoheptanedioate <=> L-Lysine. meso-2,6-Diaminoheptanedioate <=> L-Lysine + CO2 (R00451, EC 4.1.1.20). Catalysed by diaminopimelate decarboxylase: lysA (JJL45_13340).

## Tryptophan biosynthesis, chorismate => tryptophan (module M00023, complete in this genome)
1. Chorismate <=> Anthranilate. Chorismate + Ammonia <=> Anthranilate + Pyruvate + H2O (R00985, EC 4.1.3.27). Catalysed by anthranilate synthase component I: JJL45_14645; anthranilate synthase component II: JJL45_14650. Alternatively: Chorismate + L-Glutamine <=> Anthranilate + Pyruvate + L-Glutamate (R00986, EC 4.1.3.27). Catalysed by anthranilate synthase component I: JJL45_14645; anthranilate synthase component II: JJL45_14650.
2. Anthranilate <=> N-(5-Phospho-D-ribosyl)anthranilate. N-(5-Phospho-D-ribosyl)anthranilate + Diphosphate <=> Anthranilate + 5-Phospho-alpha-D-ribose 1-diphosphate (R01073, EC 2.4.2.18). Catalysed by anthranilate phosphoribosyltransferase: trpD (JJL45_14655).
3. N-(5-Phospho-D-ribosyl)anthranilate <=> 1-(2-Carboxyphenylamino)-1-deoxy-D-ribulose 5-phosphate (R03509, EC 5.3.1.24). Catalysed by phosphoribosylanthranilate isomerase: JJL45_14665.
4. 1-(2-Carboxyphenylamino)-1-deoxy-D-ribulose 5-phosphate <=> Indoleglycerol phosphate. 1-(2-Carboxyphenylamino)-1-deoxy-D-ribulose 5-phosphate <=> Indoleglycerol phosphate + CO2 + H2O (R03508, EC 4.1.1.48). Catalysed by indole-3-glycerol phosphate synthase: trpC (JJL45_14660).
5. Indoleglycerol phosphate <=> L-Tryptophan. L-Serine + Indoleglycerol phosphate <=> L-Tryptophan + D-Glyceraldehyde 3-phosphate + H2O (R02722, EC 4.2.1.20). Catalysed by tryptophan synthase alpha chain: JJL45_14675; tryptophan synthase beta chain: trpB (JJL45_14670).

## Threonine biosynthesis, aspartate => homoserine => threonine (module M00018, complete in this genome)
1. L-Aspartate <=> 4-Phospho-L-aspartate. Reaction R00480 (JJL45_00950, JJL45_01430, thrA), as in step 1 of module M00527.
2. 4-Phospho-L-aspartate <=> L-Aspartate 4-semialdehyde. Reaction R02291 (JJL45_02815), as in step 2 of module M00527.
3. L-Aspartate 4-semialdehyde <=> L-Homoserine. L-Homoserine + NAD+ <=> L-Aspartate 4-semialdehyde + NADH + H+ (R01773, EC 1.1.1.3). Catalysed by bifunctional aspartokinase / homoserine dehydrogenase 1: thrA. Alternatively: L-Homoserine + NADP+ <=> L-Aspartate 4-semialdehyde + NADPH + H+ (R01775, EC 1.1.1.3). Catalysed by bifunctional aspartokinase / homoserine dehydrogenase 1: thrA.
4. L-Homoserine <=> O-Phospho-L-homoserine. ATP + L-Homoserine <=> ADP + O-Phospho-L-homoserine (R01771, EC 2.7.1.39). Catalysed by homoserine kinase: JJL45_11165.
5. O-Phospho-L-homoserine <=> L-Threonine. O-Phospho-L-homoserine + H2O <=> L-Threonine + Orthophosphate (R01466, EC 4.2.3.1). Catalysed by threonine synthase: thrC (JJL45_11170).

## Lycopene biosynthesis, geranylgeranyl-PP => lycopene (module M00097, complete in this genome)
1. Geranylgeranyl diphosphate <=> Prephytoene diphosphate. 2 Geranylgeranyl diphosphate <=> Diphosphate + Prephytoene diphosphate (R02065, EC 2.5.1.32). Catalysed by 15-cis-phytoene synthase: JJL45_09460.
2. Prephytoene diphosphate <=> 15-cis-Phytoene. Prephytoene diphosphate <=> Diphosphate + 15-cis-Phytoene (R04218, EC 2.5.1.32). Catalysed by 15-cis-phytoene synthase: JJL45_09460.
3. 15-cis-Phytoene <=> 15,9'-dicis-Phytofluene. Reaction R09653. No gene is listed for this step.
4. 15,9'-dicis-Phytofluene <=> 9,15,9'-tricis-zeta-Carotene. Reaction R09654. No gene is listed for this step.
5. 9,15,9'-tricis-zeta-Carotene <=> 9,9'-dicis-zeta-Carotene. Reaction R09655. No gene is listed for this step.
6. 9,9'-dicis-zeta-Carotene <=> 7,9,9'-tricis-Neurosporene. Reaction R09656. No gene is listed for this step.
7. 7,9,9'-tricis-Neurosporene <=> 7,9,7',9'-tetracis-Lycopene. Reaction R09658. No gene is listed for this step.
8. 7,9,7',9'-tetracis-Lycopene <=> Lycopene. Reaction R07512. No gene is listed for this step.
9. From the product of step 2: 15-cis-Phytoene <=> all-trans-Phytofluene. 15-cis-Phytoene + Acceptor <=> all-trans-Phytofluene + Reduced acceptor (R09692, EC 1.3.99.28, 1.3.99.29, 1.3.99.31). Catalysed by phytoene desaturase: crtI (JJL45_09455).
10. all-trans-Phytofluene <=> all-trans-zeta-Carotene. all-trans-Phytofluene + Acceptor <=> all-trans-zeta-Carotene + Reduced acceptor (R04787, EC 1.3.99.28, 1.3.99.29, 1.3.99.31). Catalysed by phytoene desaturase: crtI.
11. all-trans-zeta-Carotene <=> all-trans-Neurosporene. all-trans-zeta-Carotene + Reduced acceptor + Oxygen <=> all-trans-Neurosporene + 2 H2O + Acceptor (R04798, EC 1.3.99.26, 1.3.99.28, 1.3.99.31). Catalysed by phytoene desaturase: crtI.
12. all-trans-Neurosporene <=> Lycopene. all-trans-Neurosporene + Reduced acceptor + Oxygen <=> Lycopene + Acceptor + 2 H2O (R04800, EC 1.3.99.26, 1.3.99.31). Catalysed by phytoene desaturase: crtI.

## Leucine biosynthesis, 2-oxoisovalerate => 2-oxoisocaproate (module M00432, complete in this genome)
1. 3-Methyl-2-oxobutanoic acid + Acetyl-CoA <=> alpha-Isopropylmalate. alpha-Isopropylmalate + CoA <=> Acetyl-CoA + 3-Methyl-2-oxobutanoic acid + H2O (R01213, EC 2.3.3.13). Catalysed by 2-isopropylmalate synthase: JJL45_00210.
2. alpha-Isopropylmalate <=> (2R,3S)-3-Isopropylmalate. alpha-Isopropylmalate <=> 2-Isopropylmaleate + H2O (R03968, EC 4.2.1.33). Catalysed by 3-isopropylmalate/(R)-2-methylmalate dehydratase large subunit: leuC (JJL45_10875); 3-isopropylmalate/(R)-2-methylmalate dehydratase small subunit: leuD (JJL45_10880). Then: (2R,3S)-3-Isopropylmalate <=> 2-Isopropylmaleate + H2O (R04001, EC 4.2.1.33). Catalysed by 3-isopropylmalate/(R)-2-methylmalate dehydratase large subunit: leuC; 3-isopropylmalate/(R)-2-methylmalate dehydratase small subunit: leuD.
3. (2R,3S)-3-Isopropylmalate => 4-Methyl-2-oxopentanoate. (2R,3S)-3-Isopropylmalate + NAD+ <=> (2S)-2-Isopropyl-3-oxosuccinate + NADH + H+ (R04426, EC 1.1.1.85). Catalysed by 3-isopropylmalate dehydrogenase: leuB (JJL45_00215), leuB (JJL45_10890). Then: 4-Methyl-2-oxopentanoate + CO2 <=> (2S)-2-Isopropyl-3-oxosuccinate (R01652). Non-enzymatic.

## dTDP-L-Rha biosynthesis, Glc-1P => dTDP-L-Rha (module M00793, complete in this genome)
1. D-Glucose 1-phosphate <=> dTDP-glucose. dTTP + D-Glucose 1-phosphate <=> Diphosphate + dTDP-glucose (R02328, EC 2.7.7.24). Catalysed by glucose-1-phosphate thymidylyltransferase: rfbA (JJL45_03295), JJL45_03510.
2. dTDP-glucose <=> dTDP-4-oxo-6-deoxy-D-glucose. dTDP-glucose <=> dTDP-4-oxo-6-deoxy-D-glucose + H2O (R06513, EC 4.2.1.46). Catalysed by dTDP-glucose 4,6-dehydratase: rfbB (JJL45_03290).
3. dTDP-4-oxo-6-deoxy-D-glucose <=> dTDP-4-dehydro-beta-L-rhamnose (R06514, EC 5.1.3.13). Catalysed by dTDP-4-dehydrorhamnose 3,5-epimerase: rfbC (JJL45_03300).
4. dTDP-4-dehydro-beta-L-rhamnose <=> dTDP-L-rhamnose. dTDP-L-rhamnose + NADP+ <=> dTDP-4-dehydro-beta-L-rhamnose + NADPH + H+ (R02777, EC 1.1.1.133). Catalysed by dTDP-4-dehydrorhamnose reductase: rfbD (JJL45_03305).

## C10-C20 isoprenoid biosynthesis, bacteria (module M00364, complete in this genome)
1. Dimethylallyl diphosphate + Isopentenyl diphosphate <=> Geranyl diphosphate. Dimethylallyl diphosphate + Isopentenyl diphosphate <=> Diphosphate + Geranyl diphosphate (R01658, EC 2.5.1.1). Catalysed by geranylgeranyl diphosphate synthase, type II: JJL45_04075.
2. Geranyl diphosphate + Isopentenyl diphosphate <=> trans,trans-Farnesyl diphosphate. Geranyl diphosphate + Isopentenyl diphosphate <=> Diphosphate + trans,trans-Farnesyl diphosphate (R02003, EC 2.5.1.10). Catalysed by geranylgeranyl diphosphate synthase, type II: JJL45_04075.
3. trans,trans-Farnesyl diphosphate + Isopentenyl diphosphate <=> Geranylgeranyl diphosphate. trans,trans-Farnesyl diphosphate + Isopentenyl diphosphate <=> Diphosphate + Geranylgeranyl diphosphate (R02061, EC 2.5.1.29). Catalysed by geranylgeranyl diphosphate synthase, type II: JJL45_04075.

## Cysteine biosynthesis, serine => cysteine (module M00021, complete in this genome)
1. L-Serine <=> O-Acetyl-L-serine. L-Serine + Acetyl-CoA <=> O-Acetyl-L-serine + CoA (R00586, EC 2.3.1.30). Catalysed by serine O-acetyltransferase: JJL45_00125.
2. O-Acetyl-L-serine + Hydrogen sulfide <=> L-Cysteine. O-Acetyl-L-serine + Hydrogen sulfide <=> L-Cysteine + Acetate (R00897, EC 2.5.1.47). Catalysed by cysteine synthase: cysK (JJL45_08470).

## Riboflavin biosynthesis, plants and bacteria, GTP => riboflavin/FMN/FAD (module M00125, partly present)
1. GTP <=> 2,5-Diamino-6-(5-phospho-D-ribosylamino)pyrimidin-4(3H)-one. GTP + 4 H2O <=> Formate + 2,5-Diamino-6-(5-phospho-D-ribosylamino)pyrimidin-4(3H)-one + 2 Orthophosphate (R00425, EC 3.5.4.25). Catalysed by 3,4-dihydroxy 2-butanone 4-phosphate synthase / GTP cyclohydrolase II: ribB (JJL45_12865).
2. 2,5-Diamino-6-(5-phospho-D-ribosylamino)pyrimidin-4(3H)-one <=> 5-Amino-6-(5'-phosphoribosylamino)uracil. 2,5-Diamino-6-(5-phospho-D-ribosylamino)pyrimidin-4(3H)-one + H2O <=> 5-Amino-6-(5'-phosphoribosylamino)uracil + Ammonia (R03459, EC 3.5.4.26). Catalysed by diaminohydroxyphosphoribosylaminopyrimidine deaminase / 5-amino-6-(5-phosphoribosylamino)uracil reductase: ribD (JJL45_13065).
3. 5-Amino-6-(5'-phosphoribosylamino)uracil <=> 5-Amino-6-(5'-phospho-D-ribitylamino)uracil. 5-Amino-6-(5'-phospho-D-ribitylamino)uracil + NADP+ <=> 5-Amino-6-(5'-phosphoribosylamino)uracil + NADPH + H+ (R03458, EC 1.1.1.193). Catalysed by diaminohydroxyphosphoribosylaminopyrimidine deaminase / 5-amino-6-(5-phosphoribosylamino)uracil reductase: ribD.
4. 5-Amino-6-(5'-phospho-D-ribitylamino)uracil <=> 5-Amino-6-(1-D-ribitylamino)uracil. Reaction R07280. No gene is listed for this step.
5. New starting compound: D-Ribulose 5-phosphate <=> L-3,4-Dihydroxybutan-2-one 4-phosphate. D-Ribulose 5-phosphate <=> L-3,4-Dihydroxybutan-2-one 4-phosphate + Formate (R07281, EC 4.1.99.12). Catalysed by 3,4-dihydroxy 2-butanone 4-phosphate synthase / GTP cyclohydrolase II: ribB.
6. 5-Amino-6-(1-D-ribitylamino)uracil + L-3,4-Dihydroxybutan-2-one 4-phosphate <=> 6,7-Dimethyl-8-(D-ribityl)lumazine. 5-Amino-6-(1-D-ribitylamino)uracil + L-3,4-Dihydroxybutan-2-one 4-phosphate <=> 6,7-Dimethyl-8-(D-ribityl)lumazine + 2 H2O + Orthophosphate (R04457, EC 2.5.1.78). Catalysed by 6,7-dimethyl-8-ribityllumazine synthase: JJL45_06055.
7. 6,7-Dimethyl-8-(D-ribityl)lumazine <=> Riboflavin. 2 6,7-Dimethyl-8-(D-ribityl)lumazine <=> Riboflavin + 5-Amino-6-(1-D-ribitylamino)uracil (R00066, EC 2.5.1.9). Catalysed by riboflavin synthase: JJL45_02880.
8. Riboflavin <=> FMN. ATP + Riboflavin <=> ADP + FMN (R00549, EC 2.7.1.26). Catalysed by riboflavin kinase / FMN adenylyltransferase: JJL45_01530.
9. FMN <=> FAD. ATP + FMN <=> Diphosphate + FAD (R00161, EC 2.7.7.2). Catalysed by riboflavin kinase / FMN adenylyltransferase: JJL45_01530.

## Menaquinone biosynthesis, chorismate (+ polyprenyl-PP) => menaquinol (module M00116, partly present)
1. Chorismate <=> Isochorismate (R01717, EC 5.4.4.2). Catalysed by isochorismate synthase: JJL45_12685.
2. Isochorismate <=> 2-Succinyl-5-enolpyruvyl-6-hydroxy-3-cyclohexene-1-carboxylate. Isochorismate + 2-Oxoglutarate <=> 2-Succinyl-5-enolpyruvyl-6-hydroxy-3-cyclohexene-1-carboxylate + CO2 (R08165, EC 2.2.1.9). Catalysed by 2-succinyl-5-enolpyruvyl-6-hydroxy-3-cyclohexene-1-carboxylate synthase: JJL45_12680.
3. 2-Succinyl-5-enolpyruvyl-6-hydroxy-3-cyclohexene-1-carboxylate <=> (1R,6R)-6-Hydroxy-2-succinylcyclohexa-2,4-diene-1-carboxylate. Reaction R08166. No gene is listed for this step.
4. (1R,6R)-6-Hydroxy-2-succinylcyclohexa-2,4-diene-1-carboxylate <=> 2-Succinylbenzoate. 2-Succinylbenzoate + H2O <=> (1R,6R)-6-Hydroxy-2-succinylcyclohexa-2,4-diene-1-carboxylate (R04031, EC 4.2.1.113). Catalysed by o-succinylbenzoate synthase: JJL45_10300.
5. 2-Succinylbenzoate <=> 2-Succinylbenzoyl-CoA. ATP + 2-Succinylbenzoate + CoA <=> AMP + Diphosphate + 2-Succinylbenzoyl-CoA (R04030, EC 6.2.1.26). Catalysed by o-succinylbenzoate---CoA ligase: JJL45_10310.
6. 2-Succinylbenzoyl-CoA <=> 1,4-Dihydroxy-2-naphthoyl-CoA. 2-Succinylbenzoyl-CoA <=> 1,4-Dihydroxy-2-naphthoyl-CoA + H2O (R07263, EC 4.1.3.36). Catalysed by naphthoate synthase: JJL45_10280.
7. 1,4-Dihydroxy-2-naphthoyl-CoA <=> 1,4-Dihydroxy-2-naphthoate. 1,4-Dihydroxy-2-naphthoyl-CoA + H2O <=> 1,4-Dihydroxy-2-naphthoate + CoA (R07262, EC 3.1.2.28). Catalysed by 1,4-dihydroxy-2-naphthoyl-CoA hydrolase: JJL45_12690.
8. 1,4-Dihydroxy-2-naphthoate + all-trans-Polyprenyl diphosphate <=> Demethylmenaquinol. all-trans-Polyprenyl diphosphate + 1,4-Dihydroxy-2-naphthoate <=> Demethylmenaquinol + Diphosphate + CO2 (R10757, EC 2.5.1.74). Catalysed by 1,4-dihydroxy-2-naphthoate polyprenyltransferase: menA (JJL45_10285).
9. Demethylmenaquinol <=> Menaquinol. Demethylmenaquinol + S-Adenosyl-L-methionine <=> Menaquinol + S-Adenosyl-L-homocysteine (R09736, EC 2.1.1.163). Catalysed by demethylmenaquinone methyltransferase / 2-methoxy-6-polyprenyl-1,4-benzoquinol methylase: ubiE (JJL45_14790).

## Siroheme biosynthesis, glutamyl-tRNA => siroheme (module M00846, partly present)
1. L-Glutamyl-tRNA(Glu) <=> (S)-4-Amino-5-oxopentanoate. Reaction R04109 (hemA), as in step 2 of module M00121.
2. (S)-4-Amino-5-oxopentanoate <=> 5-Aminolevulinate. Reaction R02272 (hemL), as in step 3 of module M00121.
3. 5-Aminolevulinate <=> Porphobilinogen. Reaction R00036 (hemB), as in step 4 of module M00121.
4. Porphobilinogen <=> Hydroxymethylbilane. Reaction R00084 (hemC), as in step 5 of module M00121.
5. Hydroxymethylbilane <=> Uroporphyrinogen III. Reaction R03165 (JJL45_00580), as in step 6 of module M00121.
6. Uroporphyrinogen III <=> Precorrin 2. 2 S-Adenosyl-L-methionine + Uroporphyrinogen III <=> 2 S-Adenosyl-L-homocysteine + Precorrin 2 (R03194, EC 2.1.1.107). Catalysed by uroporphyrin-III C-methyltransferase: cobA (JJL45_00140).
7. Precorrin 2 <=> Sirohydrochlorin. Precorrin 2 + NAD+ <=> Sirohydrochlorin + NADH + H+ (R03947, EC 1.3.1.76). Catalysed by precorrin-2 dehydrogenase: JJL45_00135.
8. Sirohydrochlorin <=> Siroheme. Reaction R02864. No gene is listed for this step.

## Shikimate pathway, phosphoenolpyruvate + erythrose-4P => chorismate (module M00022, partly present)
1. Phosphoenolpyruvate + D-Erythrose 4-phosphate <=> 2-Dehydro-3-deoxy-D-arabino-heptonate 7-phosphate. Reaction R01826. No gene is listed for this step.
2. 2-Dehydro-3-deoxy-D-arabino-heptonate 7-phosphate <=> 3-Dehydroquinate. 2-Dehydro-3-deoxy-D-arabino-heptonate 7-phosphate <=> 3-Dehydroquinate + Orthophosphate (R03083, EC 4.2.3.4). Catalysed by 3-dehydroquinate synthase: aroB (JJL45_10690).
3. 3-Dehydroquinate <=> 3-Dehydroshikimate. 3-Dehydroquinate <=> 3-Dehydroshikimate + H2O (R03084, EC 4.2.1.10). Catalysed by 3-dehydroquinate dehydratase II: aroQ (JJL45_12360).
4. 3-Dehydroshikimate <=> Shikimate. Reaction R02413. No gene is listed for this step.
5. Shikimate <=> Shikimate 3-phosphate. ATP + Shikimate <=> ADP + Shikimate 3-phosphate (R02412, EC 2.7.1.71). Catalysed by shikimate kinase: JJL45_08880.
6. Shikimate 3-phosphate <=> 5-O-(1-Carboxyvinyl)-3-phosphoshikimate. Phosphoenolpyruvate + Shikimate 3-phosphate <=> Orthophosphate + 5-O-(1-Carboxyvinyl)-3-phosphoshikimate (R03460, EC 2.5.1.19). Catalysed by 3-phosphoshikimate 1-carboxyvinyltransferase: JJL45_00010.
7. 5-O-(1-Carboxyvinyl)-3-phosphoshikimate <=> Chorismate. 5-O-(1-Carboxyvinyl)-3-phosphoshikimate <=> Chorismate + Orthophosphate (R01714, EC 4.2.3.5). Catalysed by chorismate synthase: aroC (JJL45_10095).

## Glyoxylate cycle (module M00012, partly present)
1. Acetyl-CoA + Oxaloacetate <=> Citrate. Citrate + CoA <=> Acetyl-CoA + H2O + Oxaloacetate (R00351, EC 2.3.3.1). Catalysed by citrate synthase: JJL45_05800.
2. Citrate <=> cis-Aconitate. Citrate <=> cis-Aconitate + H2O (R01325, EC 4.2.1.3). Catalysed by aconitate hydratase 2 / 2-methylisocitrate dehydratase: JJL45_13570; aconitate hydratase A / 2-methylisocitrate dehydratase: JJL45_13555.
3. cis-Aconitate <=> Isocitrate. Isocitrate <=> cis-Aconitate + H2O (R01900, EC 4.2.1.3). Catalysed by aconitate hydratase 2 / 2-methylisocitrate dehydratase: JJL45_13570; aconitate hydratase A / 2-methylisocitrate dehydratase: JJL45_13555.
4. Isocitrate <=> Glyoxylate. Reaction R00479. No gene is listed for this step.
5. Acetyl-CoA + Glyoxylate => (S)-Malate. Reaction R00472 or R00473 then R10612. No gene is listed for this step.
6. (S)-Malate <=> Oxaloacetate. (S)-Malate + NAD+ <=> Oxaloacetate + NADH + H+ (R00342, EC 1.1.1.37). Catalysed by malate dehydrogenase: mdh (JJL45_05975).

## Pantothenate biosynthesis, valine/L-aspartate => pantothenate (module M00119, partly present)
1. L-Valine <=> 3-Methyl-2-oxobutanoic acid. Reaction R01214 (JJL45_09240, JJL45_13415), as in step 5 of module M00019.
2. 3-Methyl-2-oxobutanoic acid <=> 2-Dehydropantoate. 5,10-Methylenetetrahydrofolate + 3-Methyl-2-oxobutanoic acid + H2O <=> Tetrahydrofolate + 2-Dehydropantoate (R01226, EC 2.1.2.11). Catalysed by 3-methyl-2-oxobutanoate hydroxymethyltransferase: panB (JJL45_12570).
3. 2-Dehydropantoate <=> (R)-Pantoate. Reaction R02472. No gene is listed for this step.
4. New starting compound: L-Aspartate <=> beta-Alanine. L-Aspartate <=> beta-Alanine + CO2 (R00489, EC 4.1.1.11). Catalysed by aspartate 1-decarboxylase: JJL45_01225.
5. (R)-Pantoate + beta-Alanine <=> Pantothenate. ATP + (R)-Pantoate + beta-Alanine <=> AMP + Diphosphate + Pantothenate (R02473, EC 6.3.2.1). Catalysed by pantoate--beta-alanine ligase: JJL45_01230.

## C5 isoprenoid biosynthesis, mevalonate pathway (module M00095, partly present)
1. Acetyl-CoA <=> Acetoacetyl-CoA. 2 Acetyl-CoA <=> CoA + Acetoacetyl-CoA (R00238, EC 2.3.1.16, 2.3.1.9). Catalysed by acetyl-CoA C-acetyltransferase: JJL45_12285; acetyl-CoA acyltransferase: JJL45_07755.
2. Acetoacetyl-CoA + Acetyl-CoA <=> (S)-3-Hydroxy-3-methylglutaryl-CoA. Reaction R01978. No gene is listed for this step.
3. (S)-3-Hydroxy-3-methylglutaryl-CoA <=> (R)-Mevalonate. Reaction R02082. No gene is listed for this step.
4. (R)-Mevalonate <=> (R)-5-Phosphomevalonate. ATP + (R)-Mevalonate <=> ADP + (R)-5-Phosphomevalonate (R02245, EC 2.7.1.36). Catalysed by mevalonate kinase: JJL45_04855.
5. (R)-5-Phosphomevalonate <=> (R)-5-Diphosphomevalonate. Reaction R03245. No gene is listed for this step.
6. (R)-5-Diphosphomevalonate <=> Isopentenyl diphosphate. ATP + (R)-5-Diphosphomevalonate <=> ADP + Orthophosphate + Isopentenyl diphosphate + CO2 (R01121, EC 4.1.1.33). Catalysed by diphosphomevalonate decarboxylase: JJL45_04845.
7. Isopentenyl diphosphate <=> Dimethylallyl diphosphate (R01123, EC 5.3.3.2). Catalysed by isopentenyl-diphosphate Delta-isomerase: idi (JJL45_07440).

## Ornithine-ammonia cycle (module M00978, partly present)
1. Ammonia <=> L-Glutamine. ATP + L-Glutamate + Ammonia <=> ADP + Orthophosphate + L-Glutamine (R00253, EC 6.3.1.2). Catalysed by glutamine synthetase: JJL45_13520, JJL45_13525.
2. L-Glutamine <=> Carbamoyl phosphate. 2 ATP + L-Glutamine + HCO3- + H2O <=> 2 ADP + Orthophosphate + L-Glutamate + Carbamoyl phosphate (R00575, EC 6.3.5.5). Catalysed by carbamoyl-phosphate synthase large subunit: carB (JJL45_07910); carbamoyl-phosphate synthase small subunit: carA (JJL45_05790).
3. Carbamoyl phosphate <=> L-Citrulline. Reaction R01398. No gene is listed for this step.
4. L-Citrulline <=> N-(L-Arginino)succinate. ATP + L-Citrulline + L-Aspartate <=> AMP + Diphosphate + N-(L-Arginino)succinate (R01954, EC 6.3.4.5). Catalysed by argininosuccinate synthase: JJL45_00280.
5. N-(L-Arginino)succinate <=> L-Arginine. N-(L-Arginino)succinate <=> Fumarate + L-Arginine (R01086, EC 4.3.2.1). Catalysed by argininosuccinate lyase: argH (JJL45_00240).
6. L-Arginine <=> CO2 + Ammonia. Reaction R13308. No gene is listed for this step.

## Phenylalanine biosynthesis, chorismate => phenylpyruvate => phenylalanine (module M00024, partly present)
1. Chorismate <=> Prephenate (R01715, EC 5.4.99.5). Catalysed by chorismate mutase: JJL45_00045.
2. Prephenate <=> Phenylpyruvate. Prephenate <=> Phenylpyruvate + H2O + CO2 (R01373, EC 4.2.1.51). Catalysed by prephenate dehydratase: JJL45_00060.
3. Phenylpyruvate <=> L-Phenylalanine. L-Phenylalanine + 2-Oxoglutarate <=> Phenylpyruvate + L-Glutamate (R00694, EC 2.6.1.1, 2.6.1.9). Catalysed by aspartate aminotransferase: JJL45_06870, JJL45_14775; histidinol-phosphate aminotransferase: hisC.

## Trehalose biosynthesis, D-glucose-1P => trehalose (module M00565, partly present)
1. D-Glucose 1-phosphate <=> ADP-glucose. ATP + D-Glucose 1-phosphate <=> Diphosphate + ADP-glucose (R00948, EC 2.7.7.27). Catalysed by glucose-1-phosphate adenylyltransferase: JJL45_03225.
2. ADP-glucose <=> Amylose. ADP-glucose + Amylose <=> ADP + Amylose (R02421, EC 2.4.1.21). Catalysed by starch synthase: JJL45_01235, JJL45_03230.
3. Amylose <=> Starch (R02110, EC 2.4.1.18). Catalysed by 1,4-alpha-glucan branching enzyme: glgB (JJL45_03220).
4. Starch <=> Maltodextrin. Reaction R11261. No gene is listed for this step.
5. Maltodextrin <=> 1-alpha-D-[(1->4)-alpha-D-Glucosyl](n-1)-alpha-D-glucopyranoside. Reaction R01824. No gene is listed for this step.
6. 1-alpha-D-[(1->4)-alpha-D-Glucosyl](n-1)-alpha-D-glucopyranoside <=> alpha,alpha-Trehalose. Reaction R11256. No gene is listed for this step.

## Zeaxanthin biosynthesis, lycopene => beta-carotene => zeaxanthin (module M01045, partly present)
1. Lycopene <=> gamma-Carotene. Reaction R05341. No gene is listed for this step.
2. gamma-Carotene <=> beta-Carotene. Reaction R03824. No gene is listed for this step.
3. beta-Carotene <=> beta-Cryptoxanthin. beta-Carotene + 2 Reduced ferredoxin + H+ + Oxygen <=> beta-Cryptoxanthin + 2 Oxidized ferredoxin + H2O (R07558, EC 1.14.15.24). Catalysed by beta-carotene 3-hydroxylase: JJL45_09470.
4. beta-Cryptoxanthin <=> Zeaxanthin. beta-Cryptoxanthin + 2 Reduced ferredoxin + H+ + Oxygen <=> Zeaxanthin + 2 Oxidized ferredoxin + H2O (R07559, EC 1.14.15.24). Catalysed by beta-carotene 3-hydroxylase: JJL45_09470.

## Further reactions
* 3-Oxo-OPC8-CoA <=> OPC6-CoA. OPC6-CoA + Acetyl-CoA <=> CoA + 3-Oxo-OPC8-CoA (R07891, EC 2.3.1.16). Catalysed by acetyl-CoA acyltransferase: JJL45_07755.
* 3-Oxo-OPC6-CoA <=> OPC4-CoA. OPC4-CoA + Acetyl-CoA <=> CoA + 3-Oxo-OPC6-CoA (R07895, EC 2.3.1.16). Catalysed by acetyl-CoA acyltransferase: JJL45_07755.
* 3-Oxo-OPC4-CoA <=> (+)-7-Isojasmonic acid CoA. (+)-7-Isojasmonic acid CoA + Acetyl-CoA <=> CoA + 3-Oxo-OPC4-CoA (R07899, EC 2.3.1.16). Catalysed by acetyl-CoA acyltransferase: JJL45_07755.
* (S)-3-Hydroxy-3-methylglutaryl-CoA <=> (R)-Mevalonate. (R)-Mevalonate + CoA + 2 NAD+ <=> (S)-3-Hydroxy-3-methylglutaryl-CoA + 2 NADH + 2 H+ (R02081, EC 1.1.1.88). Catalysed by hydroxymethylglutaryl-CoA reductase: JJL45_15290.
* 2-Phosphoglycolate <=> Glycolate. 2-Phosphoglycolate + H2O <=> Glycolate + Orthophosphate (R01334, EC 3.1.3.18). Catalysed by phosphoglycolate phosphatase: JJL45_12745.
* Glycine <=> L-Serine. 5,10-Methylenetetrahydrofolate + Glycine + H2O <=> Tetrahydrofolate + L-Serine (R00945, EC 2.1.2.1). Catalysed by glycine hydroxymethyltransferase: JJL45_08820.
* Hydroxypyruvate <=> D-Glycerate. D-Glycerate + NAD+ <=> Hydroxypyruvate + NADH + H+ (R01388, EC 1.1.1.29). Catalysed by glycerate dehydrogenase: JJL45_11460.
* Glycine <=> Ammonia. Glycine + Tetrahydrofolate + NAD+ <=> 5,10-Methylenetetrahydrofolate + Ammonia + CO2 + NADH + H+ (R01221, EC 1.4.1.27). Catalysed by glycine cleavage system P protein (glycine dehydrogenase): gcvP (JJL45_05485); dihydrolipoyl dehydrogenase: lpdA (JJL45_12345), lpdA (JJL45_13815); glycine cleavage system T protein (aminomethyltransferase): gcvT (JJL45_11190); glycine cleavage system H protein: gcvH (JJL45_01810).
